AGORA 1.03 Parabacteroides merdae ATCC 43184: Lipopolysaccharide biosynthesis
Organism: Parabacteroides merdae ATCC 43184
30 reactions and 11 genes.

1. 3-deoxy-D-manno-octulosonic-acid 8-phosphate synthease, reversible (KDOPSr)
   D-Arabinose 5-phosphate + H2O + Phosphoenolpyruvate <=> 3-Deoxy-D-manno-octulosonate 8-phosphate + phosphate  (cytosol)
   Genes: 411477.4.peg.3274

2. 3-deoxy-manno-octulosonate-8-phosphatase (KDOPP), EC 3.1.3.45
   H2O + 3-Deoxy-D-manno-octulosonate 8-phosphate => 3-Deoxy-D-manno-2-octulosonate + phosphate  (cytosol)
   Genes: 411477.4.peg.1305

3. 3-deoxy-manno-octulosonate cytidylyltransferase (KDOCT2), EC 2.7.7.38
   CTP + 3-Deoxy-D-manno-2-octulosonate => CMP-3-deoxy-D-manno-octulosonate + Diphosphate  (cytosol)
   Genes: 411477.4.peg.3298

4. 3-deoxy-D-manno-octulosonic acid transferase (CDOSKT)
   CMP-3-deoxy-D-manno-octulosonate + KDO-lipid IV(A) <=> CMP + H+ + KDO(2)-lipid IV(A)  (cytosol)
   Genes: 411477.4.peg.1385

5. Endotoxin Synthesis (lauroyl transferase) (EDTXS1), EC 2.3.1.241
   Dodecanoyl-ACP (n-C12:0ACP) + KDO(2)-lipid IV(A) => acyl carrier protein + KDO(2)-lipid IV(A) with laurate  (cytosol)
   Genes: 411477.4.peg.1519

6. Endotoxin Synthesis (myristoyl transferase) (EDTXS2), EC 2.3.1.243
   KDO(2)-lipid IV(A) with laurate + Myristoyl-ACP (n-C14:0ACP) => acyl carrier protein + KDO(2)-lipid (A)  (cytosol)

7. heptosyltransferase I (LPS core synthesis) (HEPT1), EC 2.4
   ADP-L-glycero-D-manno-heptose + KDO(2)-lipid (A) => ADP + H+ + heptosyl-kdo2-lipidA  (cytosol)

8. heptosyltransferase II (LPS core synthesis) (HEPT2), EC 2
   ADP-L-glycero-D-manno-heptose + heptosyl-kdo2-lipidA => ADP + H+ + heptosyl-heptosyl-kdo2-lipidA  (cytosol)

9. LPS heptose kinase I (LPS core synthesis) (HEPK1)
   ATP + heptosyl-heptosyl-kdo2-lipidA => ADP + H+ + phospho-heptosyl-heptosyl-kdo2-lipidA  (cytosol)

10. heptosyltransferase III (LPS core synthesis) (HEPT3)
   ADP-L-glycero-D-manno-heptose + phospho-heptosyl-heptosyl-kdo2-lipidA => ADP + H+ + heptosyl-phospho-heptosyl-heptosyl-kdo2-lipidA  (cytosol)

11. LPS heptose kinase II (LPS core synthesis) (HEPK2)
   ATP + heptosyl-phospho-heptosyl-heptosyl-kdo2-lipidA => ADP + H+ + phospho-heptosyl-phospho-heptosyl-heptosyl-kdo2-lipidA  (cytosol)

12. 3-deoxy-D-manno-octulosonic acid transferase III (LPS core biosynthesis) (MOAT3C)
   CMP-3-deoxy-D-manno-octulosonate + phospho-heptosyl-phospho-heptosyl-heptosyl-kdo2-lipidA => CMP + H+ + kdo-phospho-heptosyl-phospho-heptosyl-heptosyl-kdo2-lipidA  (cytosol)

13. rhamnosyltransferase I (LPS core biosynthesis) (RHAT1)
   dTDP-L-rhamnose + kdo-phospho-heptosyl-phospho-heptosyl-heptosyl-kdo2-lipidA => dTDP + H+ + inner core oligosaccharide lipid A (E coli)  (cytosol)

14. glucosyltransferase I (LPS core synthesis) (GLCTR1)
   inner core oligosaccharide lipid A (E coli) + UDPglucose => glucosyl-inner core oligosaccharide lipid A + H+ + UDP  (cytosol)

15. galactosyltransferase I (LPS core synthesis) (GALT1)
   glucosyl-inner core oligosaccharide lipid A + UDPglucose => galactosyl-glucosyl-inner core oligosaccharide lipid A + H+ + UDP  (cytosol)

16. glucosyltransferase II (LPS core synthesis) (GLCTR2)
   galactosyl-glucosyl-inner core oligosaccharide lipid A + UDPglucose => glucosyl-galactosyl-glucosyl-inner core oligosaccharide lipid A + H+ + UDP  (cytosol)

17. glucosyltransferase III (LPS core synthesis) (GLCTR3)
   glucosyl-galactosyl-glucosyl-inner core oligosaccharide lipid A + UDPglucose => glucosyl-glucosyl-galactosyl-glucosyl-inner core oligosaccharide lipid A + H+ + UDP  (cytosol)

18. heptosyltransferase IV (LPS core synthesis) (HEPT4), EC 2.4.1.56
   ADP-L-glycero-D-manno-heptose + glucosyl-glucosyl-galactosyl-glucosyl-inner core oligosaccharide lipid A => ADP + core oligosaccharide lipid A + H+  (cytosol)

19. 3-deoxy-D-manno-octulosonic acid transferase (MOAT), EC 2.4.99.12
   CMP-3-deoxy-D-manno-octulosonate + 2,3,23-Tetrakis(beta-hydroxymyristoyl)-D-glucosaminyl-1,6-beta-D-glucosamine 1,4-bisphosphate => CMP + H+ + KDO-lipid IV(A)  (cytosol)
   Genes: 411477.4.peg.1385

20. sedoheptulose 7-phosphate isomerase (reversible) (S7PIr)
   Sedoheptulose 7-phosphate <=> D-Glycero-D-manno-heptose 7-phosphate  (cytosol)

21. D-glycero-D-manno-heptose 7-phosphate kinase (GMHEPK)
   ATP + D-Glycero-D-manno-heptose 7-phosphate => ADP + D-Glycero-D-manno-heptose 1,7-bisphosphate + H+  (cytosol)

22. D-glycero-D-manno-heptose 1,7-bisphosphate phosphatase (GMHEPPA)
   D-Glycero-D-manno-heptose 1,7-bisphosphate + H2O => D-Glycero-D-manno-heptose 1-phosphate + phosphate  (cytosol)

23. D-glycero-D-manno-hepose 1-phosphate adenyltransferase (GMHEPAT), EC 2.7.7.70
   ATP + D-Glycero-D-manno-heptose 1-phosphate + H+ => ADP-D-glycero-D-manno-heptose + Diphosphate  (cytosol)

24. ADP-D-glycero-D-manno-heptose epimerase (AGMHE), EC 5.1.3.20
   ADP-D-glycero-D-manno-heptose => ADP-L-glycero-D-manno-heptose  (cytosol)

25. dTDP-4-dehydrorhamnose reductase, reversible (TDPDRRr)
   dTDP-4-dehydro-6-deoxy-L-mannose(2-) + H+ + NADPH <=> dTDP-L-rhamnose + NADP+  (cytosol)
   Genes: 411477.4.peg.396 and 411477.4.peg.90

26. UDP-3-O-acetylglucosamine deacetylase (UHGADA), EC 3.5.1.108
   H2O + UDP-3-O-(3-hydroxytetradecanoyl)-N-acetylglucosamine => acetate + UDP-3-O-(3-hydroxytetradecanoyl)-D-glucosamine  (cytosol)

27. UDP-3-O-(3-hydroxymyristoyl)glucosamine acyltransferase (U23GAAT), EC 2.3.1.191
   (R)-3-Hydroxytetradecanoyl-[acyl-carrier protein] + UDP-3-O-(3-hydroxytetradecanoyl)-D-glucosamine => acyl carrier protein + H+ + UDP-2,3-bis(3-hydroxytetradecanoyl)glucosamine  (cytosol)
   Genes: 411477.4.peg.1069

28. Lipid A disaccaride synthase (LPADSS), EC 2.4.1.182
   2,3-Bis(3-hydroxytetradecanoyl)-beta-D-glucosaminyl 1-phosphate + UDP-2,3-bis(3-hydroxytetradecanoyl)glucosamine => H+ + Lipid A Disaccharide + UDP  (cytosol)
   Genes: 411477.4.peg.474

29. Tetraacyldisaccharide 4kinase (TDSK), EC 2.7.1.130
   ATP + Lipid A Disaccharide => ADP + H+ + 2,3,23-Tetrakis(beta-hydroxymyristoyl)-D-glucosaminyl-1,6-beta-D-glucosamine 1,4-bisphosphate  (cytosol)
   Genes: 411477.4.peg.2989

30. UDP-sugar hydrolase (USHD), EC 3.6.1.54
   H2O + UDP-2,3-bis(3-hydroxytetradecanoyl)glucosamine => 2 H+ + 2,3-Bis(3-hydroxytetradecanoyl)-beta-D-glucosaminyl 1-phosphate + UMP  (cytosol)
   Genes: 411477.4.peg.553

Genes: 411477.4.peg.1385, 411477.4.peg.1519, 411477.4.peg.3298, 411477.4.peg.1305, 411477.4.peg.3274, 411477.4.peg.474, 411477.4.peg.396, 411477.4.peg.90, 411477.4.peg.2989, 411477.4.peg.1069, 411477.4.peg.553